Model Exported from COBRA Toolbox (emilpaulitz/PCM): 2-Oxocarboxylic acid metabolism
Organism: an organism or community that the file does not name
74 reactions and 26 genes.

1. acetyl-CoA:L-glutamate N-acetyltransferase (R00259_EXP_1), EC 2.3.1.1
   [FA0705] CoA 2:0 [Acetyl coenzyme A] + Glutamate + H+, proton + 23.9241 prot_Q84JF4 -> N-Acetyl-L-glutamate + Coenzyme A  (chloroplast)
   Genes: At2g22910

2. acetyl-CoA:L-glutamate N-acetyltransferase (reversible) (R00259_REV_EXP_1), EC 2.3.1.1
   N-Acetyl-L-glutamate + Coenzyme A + 23.9241 prot_Q84JF4 -> [FA0705] CoA 2:0 [Acetyl coenzyme A] + Glutamate + H+, proton  (chloroplast)
   Genes: At2g22910

3. acetyl-CoA:L-glutamate N-acetyltransferase (R00259_EXP_2), EC 2.3.1.1
   [FA0705] CoA 2:0 [Acetyl coenzyme A] + Glutamate + H+, proton + 17.3483 prot_Q9ZUR7 -> N-Acetyl-L-glutamate + Coenzyme A  (chloroplast)
   Genes: At2g37500

4. acetyl-CoA:L-glutamate N-acetyltransferase (reversible) (R00259_REV_EXP_2), EC 2.3.1.1
   N-Acetyl-L-glutamate + Coenzyme A + 17.3483 prot_Q9ZUR7 -> [FA0705] CoA 2:0 [Acetyl coenzyme A] + Glutamate + H+, proton  (chloroplast)
   Genes: At2g37500

5. acetyl-CoA:L-glutamate N-acetyltransferase (R00259_EXP_3), EC 2.3.1.1
   [FA0705] CoA 2:0 [Acetyl coenzyme A] + Glutamate + H+, proton + 24.0011 prot_B5X4Z4 -> N-Acetyl-L-glutamate + Coenzyme A  (chloroplast)
   Genes: At4g37670

6. acetyl-CoA:L-glutamate N-acetyltransferase (reversible) (R00259_REV_EXP_3), EC 2.3.1.1
   N-Acetyl-L-glutamate + Coenzyme A + 24.0011 prot_B5X4Z4 -> [FA0705] CoA 2:0 [Acetyl coenzyme A] + Glutamate + H+, proton  (chloroplast)
   Genes: At4g37670

7. acetyl-CoA:oxaloacetate C-acetyltransferase (thioester-hydrolysing) (R00351), EC 2.3.3.1, 2.3.3.3, 2.3.3.5, 2.3.3.16
   H2O, water + [FA0705] CoA 2:0 [Acetyl coenzyme A] + Oxaloacetate + 0.447846 prot_standard -> H+, proton + Citrate + Coenzyme A  (chloroplast)

8. (2R,3S)-3-methylmalate:NAD+ oxidoreductase (R00994_EXP_1), EC 1.1.1.85
   Nicotinamide adenine dinucleotide - reduced + 2 H+, proton + 2-Oxobutanoate + CO2, carbon dioxide + 1.34583 prot_Q9SA14 -> D-erythro-3-Methylmalate + Nicotinamide adenine dinucleotide  (chloroplast)
   Genes: At1g31180

9. (2R,3S)-3-methylmalate:NAD+ oxidoreductase (reversible) (R00994_REV_EXP_1), EC 1.1.1.85
   D-erythro-3-Methylmalate + Nicotinamide adenine dinucleotide + 1.34583 prot_Q9SA14 -> Nicotinamide adenine dinucleotide - reduced + 2 H+, proton + 2-Oxobutanoate + CO2, carbon dioxide  (chloroplast)
   Genes: At1g31180

10. (2R,3S)-3-methylmalate:NAD+ oxidoreductase (R00994_EXP_2), EC 1.1.1.85
   Nicotinamide adenine dinucleotide - reduced + 2 H+, proton + 2-Oxobutanoate + CO2, carbon dioxide + 1.33122 prot_P93832 -> D-erythro-3-Methylmalate + Nicotinamide adenine dinucleotide  (chloroplast)
   Genes: At1g80560

11. (2R,3S)-3-methylmalate:NAD+ oxidoreductase (reversible) (R00994_REV_EXP_2), EC 1.1.1.85
   D-erythro-3-Methylmalate + Nicotinamide adenine dinucleotide + 1.33122 prot_P93832 -> Nicotinamide adenine dinucleotide - reduced + 2 H+, proton + 2-Oxobutanoate + CO2, carbon dioxide  (chloroplast)
   Genes: At1g80560

12. (2R,3S)-3-methylmalate:NAD+ oxidoreductase (R00994_EXP_3), EC 1.1.1.85
   Nicotinamide adenine dinucleotide - reduced + 2 H+, proton + 2-Oxobutanoate + CO2, carbon dioxide + 1.35549 prot_Q9FMT1 -> D-erythro-3-Methylmalate + Nicotinamide adenine dinucleotide  (chloroplast)
   Genes: At5g14200

13. (2R,3S)-3-methylmalate:NAD+ oxidoreductase (reversible) (R00994_REV_EXP_3), EC 1.1.1.85
   D-erythro-3-Methylmalate + Nicotinamide adenine dinucleotide + 1.35549 prot_Q9FMT1 -> Nicotinamide adenine dinucleotide - reduced + 2 H+, proton + 2-Oxobutanoate + CO2, carbon dioxide  (chloroplast)
   Genes: At5g14200

14. L-Isoleucine:2-oxoglutarate aminotransferase (R02199), EC 2.6.1.42
   alpha-Ketoglutarate, 2-Oxoglutarate + H+, proton + L-Isoleucine + 0.0598707 prot_G00875 -> Glutamate + (S)-3-Methyl-2-oxopentanoic acid  (chloroplast)
   Genes: ATYo_0_3G44970

15. L-Aspartate:2-oxoglutarate aminotransferase (reversible) (R00355_REV_EXP_1), EC 2.6.1.1
   Glutamate + Oxaloacetate + 0.0205236 prot_G00526 -> alpha-Ketoglutarate, 2-Oxoglutarate + Aspartate  (chloroplast)
   Genes: ATYo_0_2G21800

16. Isocitrate:NADP+ oxidoreductase (decarboxylating) (reversible) (R00267_REV), EC 1.1.1.42
   Nicotinamide adenine dinucleotide phosphate - reduced + alpha-Ketoglutarate, 2-Oxoglutarate + CO2, carbon dioxide + 0.447846 prot_standard -> Nicotinamide adenine dinucleotide phosphate + Isocitrate  (chloroplast)

17. Isocitrate:NADP+ oxidoreductase (decarboxylating) (R00267), EC 1.1.1.42
   Nicotinamide adenine dinucleotide phosphate + Isocitrate + 0.447846 prot_standard -> Nicotinamide adenine dinucleotide phosphate - reduced + alpha-Ketoglutarate, 2-Oxoglutarate + CO2, carbon dioxide  (chloroplast)

18. L-Aspartate:2-oxoglutarate aminotransferase (R00355_EXP_1), EC 2.6.1.1
   alpha-Ketoglutarate, 2-Oxoglutarate + Aspartate + 0.0205236 prot_G00526 -> Glutamate + Oxaloacetate  (chloroplast)
   Genes: ATYo_0_2G21800

19. L-Aspartate:2-oxoglutarate aminotransferase (reversible) (R00355_REV_EXP_2), EC 2.6.1.1
   Glutamate + Oxaloacetate + 0.0206248 prot_G01093 -> alpha-Ketoglutarate, 2-Oxoglutarate + Aspartate  (chloroplast)
   Genes: ATYo_0_4G39360

20. L-Aspartate:2-oxoglutarate aminotransferase (R00355_EXP_2), EC 2.6.1.1
   alpha-Ketoglutarate, 2-Oxoglutarate + Aspartate + 0.0206248 prot_G01093 -> Glutamate + Oxaloacetate  (chloroplast)
   Genes: ATYo_0_4G39360

21. L-Phenylalanine:2-oxoglutarate aminotransferase (reversible) (R00694_REV_EXP_1), EC 2.6.1.1, 2.6.1.9
   Glutamate + Phenylpyruvate + 0.0205236 prot_G00526 -> alpha-Ketoglutarate, 2-Oxoglutarate + Phenylalanine  (chloroplast)
   Genes: ATYo_0_2G21800

22. L-Phenylalanine:2-oxoglutarate aminotransferase (R00694_EXP_1), EC 2.6.1.1, 2.6.1.9
   alpha-Ketoglutarate, 2-Oxoglutarate + Phenylalanine + 0.0205236 prot_G00526 -> Glutamate + Phenylpyruvate  (chloroplast)
   Genes: ATYo_0_2G21800

23. L-Phenylalanine:2-oxoglutarate aminotransferase (reversible) (R00694_REV_EXP_2), EC 2.6.1.1, 2.6.1.9
   Glutamate + Phenylpyruvate + 0.0206248 prot_G01093 -> alpha-Ketoglutarate, 2-Oxoglutarate + Phenylalanine  (chloroplast)
   Genes: ATYo_0_4G39360

24. L-Phenylalanine:2-oxoglutarate aminotransferase (R00694_EXP_2), EC 2.6.1.1, 2.6.1.9
   alpha-Ketoglutarate, 2-Oxoglutarate + Phenylalanine + 0.0206248 prot_G01093 -> Glutamate + Phenylpyruvate  (chloroplast)
   Genes: ATYo_0_4G39360

25. L-Leucine:2-oxoglutarate aminotransferase (reversible) (R01090_REV), EC 2.6.1.42
   Glutamate + 4-Methyl-2-oxopentanoate + 0.148821 prot_G00875 -> alpha-Ketoglutarate, 2-Oxoglutarate + L-Leucine  (chloroplast)
   Genes: ATYo_0_3G44970

26. L-Leucine:2-oxoglutarate aminotransferase (R01090), EC 2.6.1.42
   alpha-Ketoglutarate, 2-Oxoglutarate + L-Leucine + 0.086095 prot_G00875 -> Glutamate + 4-Methyl-2-oxopentanoate  (chloroplast)
   Genes: ATYo_0_3G44970

27. L-Valine:2-oxoglutarate aminotransferase (reversible) (R01214_REV), EC 2.6.1.42
   Glutamate + 3-Methyl-2-oxobutanoate + 0.0598707 prot_G00875 -> alpha-Ketoglutarate, 2-Oxoglutarate + L-Valine  (chloroplast)
   Genes: ATYo_0_3G44970

28. L-Valine:2-oxoglutarate aminotransferase (R01214), EC 2.6.1.42
   alpha-Ketoglutarate, 2-Oxoglutarate + L-Valine + 0.0846951 prot_G00875 -> Glutamate + 3-Methyl-2-oxobutanoate  (chloroplast)
   Genes: ATYo_0_3G44970

29. L-Isoleucine:2-oxoglutarate aminotransferase (reversible) (R02199_REV), EC 2.6.1.42
   Glutamate + (S)-3-Methyl-2-oxopentanoic acid + 0.0598707 prot_G00875 -> alpha-Ketoglutarate, 2-Oxoglutarate + H+, proton + L-Isoleucine  (chloroplast)
   Genes: ATYo_0_3G44970

30. N2-Acetyl-L-ornithine:2-oxoglutarate aminotransferase (R02283), EC 2.6.1.11
   alpha-Ketoglutarate, 2-Oxoglutarate + H+, proton + N-Acetylornithine + 7.26971 prot_G00275 -> Glutamate + N-Acetyl-L-glutamate 5-semialdehyde  (chloroplast)
   Genes: ATYo_0_1G72720

31. N2-Acetyl-L-ornithine:L-glutamate N-acetyltransferase (R02282), EC 2.3.1.35
   Glutamate + H+, proton + N-Acetylornithine + 0.225797 prot_G00562 -> L-Ornithine + N-Acetyl-L-glutamate  (chloroplast)
   Genes: ATYo_0_2G35960

32. ATP:N-acetyl-L-glutamate 5-phosphotransferase (R02649), EC 2.7.2.8
   Adenosine 5-triphosphate + H+, proton + N-Acetyl-L-glutamate + 0.04492 prot_G00779 -> Adenosine 5-diphosphate + N-Acetyl-L-glutamate 5-phosphate  (chloroplast)
   Genes: ATYo_0_3G52460

33. ATP:N-acetyl-L-glutamate 5-phosphotransferase (reversible) (R02649_REV), EC 2.7.2.8
   Adenosine 5-diphosphate + N-Acetyl-L-glutamate 5-phosphate + 0.04492 prot_G00779 -> Adenosine 5-triphosphate + H+, proton + N-Acetyl-L-glutamate  (chloroplast)
   Genes: ATYo_0_3G52460

34. ATP:L-aspartate 4-phosphotransferase (R00480_EXP_1), EC 2.7.2.4
   Adenosine 5-triphosphate + Aspartate + 42.631 prot_G00725 -> Adenosine 5-diphosphate + Aspartyl-4-phosphate  (chloroplast)
   Genes: ATYo_0_3G11090

35. L-Aspartate-4-semialdehyde:NADP+ oxidoreductase (phosphorylating) (reversible) (R02291_REV), EC 1.2.1.11
   Nicotinamide adenine dinucleotide phosphate - reduced + H+, proton + Aspartyl-4-phosphate + 0.447846 prot_standard -> Nicotinamide adenine dinucleotide phosphate + Orthophosphate + Aspartate 4-semialdehyde  (chloroplast)

36. L-Aspartate-4-semialdehyde:NADP+ oxidoreductase (phosphorylating) (R02291), EC 1.2.1.11
   Nicotinamide adenine dinucleotide phosphate + Orthophosphate + Aspartate 4-semialdehyde + 0.447846 prot_standard -> Nicotinamide adenine dinucleotide phosphate - reduced + H+, proton + Aspartyl-4-phosphate  (chloroplast)

37. N-acetyl-L-glutamate-5-semialdehyde:NADP+ 5-oxidoreductase (phosphrylating) (R03443), EC 1.2.1.38
   Nicotinamide adenine dinucleotide phosphate + Orthophosphate + H+, proton + N-Acetyl-L-glutamate 5-semialdehyde + 6.94374 prot_G00414 -> Nicotinamide adenine dinucleotide phosphate - reduced + N-Acetyl-L-glutamate 5-phosphate  (chloroplast)
   Genes: ATYo_0_2G19620

38. N-acetyl-L-glutamate-5-semialdehyde:NADP+ 5-oxidoreductase (phosphrylating) (reversible) (R03443_REV), EC 1.2.1.38
   Nicotinamide adenine dinucleotide phosphate - reduced + N-Acetyl-L-glutamate 5-phosphate + 6.94374 prot_G00414 -> Nicotinamide adenine dinucleotide phosphate + Orthophosphate + H+, proton + N-Acetyl-L-glutamate 5-semialdehyde  (chloroplast)
   Genes: ATYo_0_2G19620

39. 2-Isopropylmalate hydro-lyase (R03968), EC 4.2.1.33
   2 H+, proton + alpha-Isopropylmalate + 7.76034e-05 prot_G00536 + 0.000159793 prot_G01110 -> H2O, water + 2-Isopropylmaleate  (chloroplast)
   Genes: ATYo_0_2G41560 and ATYo_0_4G20510

40. N2-acetyl-L-ornithine amidohydrolase (R00669), EC 3.5.1.14, 3.5.1.16
   H2O, water + N-Acetylornithine + 0.447846 prot_standard -> Acetate + L-Ornithine + H+, proton  (chloroplast)
   Note: Evidence and GPR from Uniprot or BRENDA

41. 3-Isopropylmalate hydro-lyase (R04001), EC 4.2.1.33
   2 H+, proton + (2R,3S)-3-Isopropylmalate + 7.76034e-05 prot_G00536 + 0.000159793 prot_G01110 -> H2O, water + 2-Isopropylmaleate  (chloroplast)
   Genes: ATYo_0_2G41560 and ATYo_0_4G20510

42. acetyl-CoA:3-methyl-2-oxobutanoate C-acetyltransferase (thioester-hydrolysing, carboxymethyl-forming); (R01213_EXP_1), EC 2.3.3.13
   H2O, water + [FA0705] CoA 2:0 [Acetyl coenzyme A] + 3-Methyl-2-oxobutanoate + 0.0353574 prot_G00287 -> H+, proton + alpha-Isopropylmalate + Coenzyme A  (chloroplast)
   Genes: ATYo_0_1G27420

43. (2R,3S)-3-isopropylmalate:NAD+ oxidoreductase (R04426), EC 1.1.1.85
   H+, proton + (2R,3S)-3-Isopropylmalate + Nicotinamide adenine dinucleotide + 1.10537 prot_G00237 -> Nicotinamide adenine dinucleotide - reduced + (2S)-2-Isopropyl-3-oxosuccinate  (chloroplast)
   Genes: ATYo_0_1G72680

44. 2-Oxo-4-methyl-3-carboxypentanoate decarboxylation (R01652), EC 1.1.1.85
   (2S)-2-Isopropyl-3-oxosuccinate + 1.10537 prot_G00237 -> H+, proton + 4-Methyl-2-oxopentanoate + CO2, carbon dioxide  (chloroplast)
   Genes: ATYo_0_1G72680

45. (R)-2,3-Dihydroxy-3-methylbutanoate:NADP+ oxidoreductase (isomerizing) (reversible) (R04440_REV), EC 1.1.1.86
   Nicotinamide adenine dinucleotide phosphate - reduced + H+, proton + 3-Hydroxy-3-methyl-2-oxobutanoic acid + 3.27932 prot_G00856 -> Nicotinamide adenine dinucleotide phosphate + (R)-2,3-dihydroxy-3-methylbutanoate  (chloroplast)
   Genes: ATYo_0_3G53420

46. (R)-2,3-Dihydroxy-3-methylbutanoate:NADP+ oxidoreductase (isomerizing) (R04440), EC 1.1.1.86
   Nicotinamide adenine dinucleotide phosphate + (R)-2,3-dihydroxy-3-methylbutanoate + 3.27932 prot_G00856 -> Nicotinamide adenine dinucleotide phosphate - reduced + H+, proton + 3-Hydroxy-3-methyl-2-oxobutanoic acid  (chloroplast)
   Genes: ATYo_0_3G53420

47. (R)-2,3-Dihydroxy-3-methylpentanoate:NADP+ oxidoreductase (isomerizing) (reversible) (R05068_REV), EC 1.1.1.86
   Nicotinamide adenine dinucleotide phosphate - reduced + H+, proton + (R)-3-Hydroxy-3-methyl-2-oxopentanoate + 3.27932 prot_G00856 -> Nicotinamide adenine dinucleotide phosphate + (R)-2,3-Dihydroxy-3-methylpentanoate  (chloroplast)
   Genes: ATYo_0_3G53420

48. (R)-2,3-Dihydroxy-3-methylpentanoate:NADP+ oxidoreductase (isomerizing) (R05068), EC 1.1.1.86
   Nicotinamide adenine dinucleotide phosphate + (R)-2,3-Dihydroxy-3-methylpentanoate + 3.27932 prot_G00856 -> Nicotinamide adenine dinucleotide phosphate - reduced + H+, proton + (R)-3-Hydroxy-3-methyl-2-oxopentanoate  (chloroplast)
   Genes: ATYo_0_3G53420

49. rxn05109 (R07399), EC 2.3.3.21
   H2O, water + Pyruvate + [FA0705] CoA 2:0 [Acetyl coenzyme A] + H+, proton + 0.447846 prot_standard -> (R)-2-Methylmalate + Coenzyme A  (chloroplast)
   Note: Evidence and GPR from Uniprot or BRENDA

50. (R)-2-methylmalate hydro-lyase (2-methylmaleate-forming) (R03896), EC 4.2.1.35
   (R)-2-Methylmalate + 0.447846 prot_standard -> H2O, water + 2-Methylmaleate  (chloroplast)
   Note: Evidence and GPR from Uniprot or BRENDA

51. acetyl-CoA:3-methyl-2-oxobutanoate C-acetyltransferase (thioester-hydrolysing, carboxymethyl-forming); (R01213_EXP_2), EC 2.3.3.13
   H2O, water + [FA0705] CoA 2:0 [Acetyl coenzyme A] + 3-Methyl-2-oxobutanoate + 0.034979 prot_G00155 -> H+, proton + alpha-Isopropylmalate + Coenzyme A  (chloroplast)
   Genes: ATYo_0_1G66430

52. pyruvate:2-oxobutanoate acetaldehydetransferase (decarboxylating) (R08648), EC 2.2.1.6
   Pyruvate + 2 H+, proton + 2-Oxobutanoate + 1.04377 prot_G00906 -> (S)-2-Aceto-2-hydroxybutanoate + CO2, carbon dioxide  (chloroplast)
   Genes: ATYo_0_3G43890

53. (S)-2-Aceto-2-hydroxybutanoate:NADP+ oxidoreductase (isomerizing) (R05069), EC 1.1.1.86
   (S)-2-Aceto-2-hydroxybutanoate + 3.27932 prot_G00856 -> (R)-3-Hydroxy-3-methyl-2-oxopentanoate  (chloroplast)
   Genes: ATYo_0_3G53420

54. (S)-2-Aceto-2-hydroxybutanoate:NADP+ oxidoreductase (isomerizing) (reversible) (R05069_REV), EC 1.1.1.86
   (R)-3-Hydroxy-3-methyl-2-oxopentanoate + 3.27932 prot_G00856 -> (S)-2-Aceto-2-hydroxybutanoate  (chloroplast)
   Genes: ATYo_0_3G53420

55. (2R,3S)-3-isopropylmalate hydro-lyase (2-isopropylmaleate-forming) (reversible) (R10170_REV), EC 4.2.1.33
   alpha-Isopropylmalate + 7.76034e-05 prot_G00536 + 0.000159793 prot_G01110 -> (2R,3S)-3-Isopropylmalate  (chloroplast)
   Genes: ATYo_0_2G41560 and ATYo_0_4G20510

56. (2R,3S)-3-isopropylmalate:NAD+ oxidoreductase (R10052), EC 1.1.1.85
   (2R,3S)-3-Isopropylmalate + Nicotinamide adenine dinucleotide + 1.10537 prot_G00237 -> Nicotinamide adenine dinucleotide - reduced + 4-Methyl-2-oxopentanoate + CO2, carbon dioxide  (chloroplast)
   Genes: ATYo_0_1G72680

57. (2R,3S)-3-isopropylmalate hydro-lyase (2-isopropylmaleate-forming) (R10170), EC 4.2.1.33
   (2R,3S)-3-Isopropylmalate + 7.76034e-05 prot_G00536 + 0.000159793 prot_G01110 -> alpha-Isopropylmalate  (chloroplast)
   Genes: ATYo_0_2G41560 and ATYo_0_4G20510

58. acetyl-CoA:3-methyl-2-oxobutanoate C-acetyltransferase (thioester-hydrolysing, carboxymethyl-forming); (R01213_EXP_3), EC 2.3.3.13
   H2O, water + [FA0705] CoA 2:0 [Acetyl coenzyme A] + 3-Methyl-2-oxobutanoate + 0.0282741 prot_G01223 -> H+, proton + alpha-Isopropylmalate + Coenzyme A  (chloroplast)
   Genes: ATYo_0_5G29750

59. citrate hydro-lyase (cis-aconitate-forming) (reversible) (R01325_REV), EC 4.2.1.3
   H2O, water + cis-Aconitate + 4.82356 prot_G00460 -> Citrate  (chloroplast)
   Genes: ATYo_0_2G13530

60. citrate hydroxymutase (R01324), EC 4.2.1.3
   Citrate + 4.73255 prot_G00460 -> Isocitrate  (chloroplast)
   Genes: ATYo_0_2G13530

61. citrate hydroxymutase (reversible) (R01324_REV), EC 4.2.1.3
   Isocitrate + 2.28023 prot_G00460 -> Citrate  (chloroplast)
   Genes: ATYo_0_2G13530

62. citrate hydro-lyase (cis-aconitate-forming) (R01325), EC 4.2.1.3
   Citrate + 4.73255 prot_G00460 -> H2O, water + cis-Aconitate  (chloroplast)
   Genes: ATYo_0_2G13530

63. isocitrate hydro-lyase (cis-aconitate-forming) (reversible) (R01900_REV), EC 4.2.1.3
   H2O, water + cis-Aconitate + 4.82356 prot_G00460 -> Isocitrate  (chloroplast)
   Genes: ATYo_0_2G13530

64. isocitrate hydro-lyase (cis-aconitate-forming) (R01900), EC 4.2.1.3
   Isocitrate + 22.8023 prot_G00460 -> H2O, water + cis-Aconitate  (chloroplast)
   Genes: ATYo_0_2G13530

65. 2-methylmaleate hydratase; (R03898), EC 4.2.1.35
   H2O, water + 2-Methylmaleate + 0.447846 prot_standard -> D-erythro-3-Methylmalate  (chloroplast)
   Note: Evidence and GPR from Uniprot or BRENDA

66. 2-Isopropylmalate hydro-lyase (reversible) (R03968_REV), EC 4.2.1.33
   H2O, water + 2-Isopropylmaleate + 7.76034e-05 prot_G00536 + 0.000159793 prot_G01110 -> 2 H+, proton + alpha-Isopropylmalate  (chloroplast)
   Genes: ATYo_0_2G41560 and ATYo_0_4G20510

67. 3-Isopropylmalate hydro-lyase (reversible) (R04001_REV), EC 4.2.1.33
   H2O, water + 2-Isopropylmaleate + 7.76034e-05 prot_G00536 + 0.000159793 prot_G01110 -> 2 H+, proton + (2R,3S)-3-Isopropylmalate  (chloroplast)
   Genes: ATYo_0_2G41560 and ATYo_0_4G20510

68. (R)-2,3-Dihydroxy-3-methylbutanoate hydro-lyase (reversible) (R04441_REV), EC 4.2.1.9
   H2O, water + 3-Methyl-2-oxobutanoate + 0.599089 prot_G00863 -> (R)-2,3-dihydroxy-3-methylbutanoate  (chloroplast)
   Genes: ATYo_0_3G33070

69. (R)-2,3-Dihydroxy-3-methylbutanoate hydro-lyase (R04441), EC 4.2.1.9
   (R)-2,3-dihydroxy-3-methylbutanoate + 0.599089 prot_G00863 -> H2O, water + 3-Methyl-2-oxobutanoate  (chloroplast)
   Genes: ATYo_0_3G33070

70. (R)-2,3-Dihydroxy-3-methylpentanoate hydro-lyase (R05070), EC 4.2.1.9
   (R)-2,3-Dihydroxy-3-methylpentanoate + 0.599089 prot_G00863 -> H2O, water + (S)-3-Methyl-2-oxopentanoic acid  (chloroplast)
   Genes: ATYo_0_3G33070

71. N2-Acetyl-L-ornithine:2-oxoglutarate aminotransferase (reversible) (R02283_REV), EC 2.6.1.11
   Glutamate + N-Acetyl-L-glutamate 5-semialdehyde + 7.26971 prot_G00275 -> alpha-Ketoglutarate, 2-Oxoglutarate + H+, proton + N-Acetylornithine  (chloroplast)
   Genes: ATYo_0_1G72720

72. 2-oxoglutarate:NAD+ 2-oxidoreductase (CoA-succinylating); (R08549), EC 1.2.1.105
   alpha-Ketoglutarate, 2-Oxoglutarate + Coenzyme A + Nicotinamide adenine dinucleotide + 0.447846 prot_standard -> Nicotinamide adenine dinucleotide - reduced + Succinyl-CoA + CO2, carbon dioxide  (chloroplast)
   Note: Evidence and GPR from Uniprot or BRENDA

73. ATP:L-aspartate 4-phosphotransferase (R00480_EXP_2), EC 2.7.2.4
   Adenosine 5-triphosphate + Aspartate + 69.8473 prot_G00997 -> Adenosine 5-diphosphate + Aspartyl-4-phosphate  (chloroplast)
   Genes: ATYo_0_4G27170

74. ATP:L-aspartate 4-phosphotransferase (R00480_EXP_3), EC 2.7.2.4
   Adenosine 5-triphosphate + Aspartate + 43.3834 prot_G01387 -> Adenosine 5-diphosphate + Aspartyl-4-phosphate  (chloroplast)
   Genes: ATYo_0_5G21060